Streptomycin biosynthesis in Lactobacillus equicursoris DSM 19284 = JCM 14600 = CIP 110162
Subsystem of Lactobacillus equicursoris DSM 19284 = JCM 14600 = CIP 110162 (Tjmoutinho/Lactobacillus), a genome-scale metabolic model of Lactobacillus equicursoris DSM 19284 = JCM 14600 = CIP 110162. It holds 6 reactions and 11 genes.
The model file names no subsystems; reactions are grouped by the subsystem or pathway that their identifiers have in BiGG, VMH, KEGG or MetaCyc, so a group may be only a fragment of its pathway.

reaction | equation | compartment | EC | gene rule | PMID
dTTP:alpha-D-glucose-1-phosphate thymidylyltransferase | Glucose-1-phosphate + TTP <=> PPi + dTDPglucose | cytosol | 2.7.7.24 | 1293597_._3_._peg_._700 or 1293597_._3_._peg_._701 | -
dTDPglucose 4,6-hydro-lyase | dTDPglucose => H2O + dTDP-4-oxo-6-deoxy-D-glucose | cytosol | 4.2.1.46 | 1293597_._3_._peg_._702 or 1293597_._3_._peg_._703 | -
dTDP-4-dehydro-6-deoxy-D-glucose 3,5-epimerase | dTDP-4-oxo-6-deoxy-D-glucose <=> dTDP-4-oxo-L-rhamnose | cytosol | 5.1.3.13 | 1293597_._3_._peg_._698 or 1293597_._3_._peg_._699 | -
dTDP-6-deoxy-L-mannose:NADP+ 4-oxidoreductase | NADP + dTDP-rhamnose <=> NADPH + H+ + dTDP-4-oxo-L-rhamnose | cytosol | 1.1.1.133 | (1293597_._3_._peg_._696 or 1293597_._3_._peg_._697) or (1293597_._3_._peg_._696 or 1293597_._3_._peg_._697) | -
ATP:streptomycin 6-phosphotransferase | ATP + Streptomycin <=> ADP + Streptomycin 6-phosphate | cytosol | 2.7.1.72 | 1293597_._3_._peg_._959 or 1293597_._3_._peg_._960 | -
ATP:D-glucose 6-phosphotransferase | ATP + D-Glucose <=> ADP + H+ + D-glucose-6-phosphate | cytosol | 2.7.1.1, 2.7.1.2 | 1293597_._3_._peg_._2715 | -